Organism: [Clostridium] symbiosum WAL-14673
Category: Metabolite Pathway / Metabolic
Propagated by homology from SMP0001771

Summary
Phospholipids are membrane components in E. coli. The major phospholipids of E. coli are phosphatidylethanolamine, phosphatidylglycerol, and cardiolipin. All phospholipids contain sn-glycerol-3-phosphate esterified with fatty acids at the sn-1 and sn-2 positions. The reaction starts from a glycerone phosphate (dihydroxyacetone phosphate) produced in glycolysis. The glycerone phosphate is transformed into an sn-glycerol 3-phosphate (glycerol 3 phosphate) by NADPH-driven glycerol-3-phosphate dehydrogenase. sn-Glycerol 3-phosphate is transformed to a 1-acyl-sn-glycerol 3-phosphate (lysophosphatidic acid). This can be achieved by an sn-glycerol-3-phosphate acyltransferase that interacts either with a long-chain acyl-CoA or with an acyl-[acp]. The 1-acyl-sn-glycerol 3-phosphate is transformed into a 1,2-diacyl-sn-glycerol 3-phosphate (phosphatidic acid) through a 1-acylglycerol-3-phosphate O-acyltransferase. This compound is then converted into a CPD-diacylglycerol through a CTP phosphatidate cytididyltransferase. CPD-diacylglycerol can be transformed either into an L-1-phosphatidylserine or an L-1-phosphatidylglycerol-phosphate through a phosphatidylserine synthase or a phosphatidylglycerophosphate synthase, respectively. The L-1-phosphatidylserine transforms into L-1-phosphatidylethanolamine through a phosphatidylserine decarboxylase. On the other hand, L-1-phosphatidylglycerol-phosphate gets transformed into an L-1-phosphatidyl-glycerol through a phosphatidylglycerophosphatase. These 2 products combine to produce a cardiolipin and an ethanolamine. The L-1 phosphatidyl-glycerol can also interact with cardiolipin synthase resulting in a glycerol and a cardiolipin.

Pathway: Phospholipid Biosynthesis CL(10:0/18:1(9Z)/10:0/18:1(9Z)) (SMP0561208)